Gramella_0 (cgj-tang/MAMBO_MCMC_run): Carbon fixation in photosynthetic organisms
Organism: Christiangramia forsetii KT0803
4 reactions and 7 genes.
The model file names no subsystems; reactions are grouped by the subsystem or pathway that their identifiers have in BiGG, VMH, KEGG or MetaCyc, so a group may be only a fragment of its pathway.

1. ATP:D-ribulose-5-phosphate 1-phosphotransferase (rxn01111_c0), EC 2.7.1.19
   ATP + D-Ribulose5-phosphate ⇌ ADP + H+ + D-Ribulose 1,5-bisphosphate  (cytosol_0)
   Genes: fig|411154.11.peg.2944

2. Sedoheptulose 1,7-bisphosphate D-glyceraldehyde-3-phosphate-lyase (rxn01334_c0), EC 4.1.2.-, 4.1.2.13
   Sedoheptulose 1,7-bisphosphate ⇌ Glycerone-phosphate + D-Erythrose4-phosphate  (cytosol_0)
   Genes: fig|411154.11.peg.374

3. D Fructose 6 phosphate D glyceraldehyde 3 phosphate glycolaldehyde transferase (rxn00785_c0), EC 2.2.1.1
   D-fructose-6-phosphate + Glyceraldehyde3-phosphate ⇌ D-Xylulose5-phosphate + D-Erythrose4-phosphate  (cytosol_0)
   Genes: ((fig|411154.11.peg.575) or (fig|411154.11.peg.677)) or ((fig|411154.11.peg.676) or (fig|411154.11.peg.576))

4. Sedoheptulose 1,7-bisphosphate 1-phosphohydrolase (rxn01345_c0), EC 3.1.3.11, 3.1.3.37
   H2O + Sedoheptulose 1,7-bisphosphate → Phosphate + Sedoheptulose7-phosphate  (cytosol_0)
   Genes: fig|411154.11.peg.1693